Citrate cycle (TCA cycle) in Candidatus Endolissoclinum faulkneri L5
Subsystem of KBase model GCF_000510265.1, a genome-scale metabolic model of Candidatus Endolissoclinum faulkneri L5. It holds 12 reactions and 9 genes.
The model file names no subsystems; reactions are grouped by the subsystem or pathway that their identifiers have in BiGG, VMH, KEGG or MetaCyc, so a group may be only a fragment of its pathway.

1. (S)-malate:NAD+ oxidoreductase, EC 1.1.1.299, 1.1.1.37
   NAD + L-Malate <=> NADH + Oxaloacetate + H+  (cytosol)
   Genes: P856_RS03860

2. acetyl-CoA:oxaloacetate C-acetyltransferase (thioester-hydrolysing), EC 2.3.3.1, 2.3.3.16, 2.3.3.3
   H2O + Acetyl-CoA + Oxaloacetate => CoA + H+ + Citrate  (cytosol)
   Genes: P856_RS02350

3. citrate hydro-lyase (cis-aconitate-forming), EC 4.2.1.3, 4.2.1.4
   Citrate <=> H2O + cis-Aconitate  (cytosol)
   Genes: P856_RS01385

4. isocitrate hydro-lyase (cis-aconitate-forming), EC 4.2.1.3
   Isocitrate <=> H2O + cis-Aconitate  (cytosol)
   Genes: P856_RS01385

5. Succinate:CoA ligase (ADP-forming), EC 6.2.1.5
   ATP + CoA + Succinate <=> ADP + Phosphate + Succinyl-CoA  (cytosol)
   Genes: P856_RS03870 and P856_RS03865

6. succinyl-CoA:enzyme N6-(dihydrolipoyl)lysine S-succinyltransferase, EC 2.3.1.61
   Succinyl-CoA + Dihydrolipoamide <=> CoA + S-Succinyldihydrolipoamide  (cytosol)
   Genes: P856_RS03880

7. 3-Carboxy-1-hydroxypropyl-ThPP:lipoamde, EC 1.2.4.2
   Lipoamide + 3-Carboxy-1-hydroxypropyl-ThPP <=> TPP + S-Succinyldihydrolipoamide  (cytosol)
   Genes: P856_RS03875

8. 2-Oxoglutarate:Thiamin diphosphate 2-oxidoreductase(decarboxylating, EC 1.2.4.2
   2-Oxoglutarate + TPP + H+ => CO2 + 3-Carboxy-1-hydroxypropyl-ThPP  (cytosol)
   Genes: P856_RS03875

9. (S)-malate hydro-lyase (fumarate-forming), EC 4.2.1.2
   L-Malate <=> H2O + Fumarate  (cytosol)
   Genes: P856_RS02740

10. Isocitrate:NADP+ oxidoreductase (decarboxylating), EC 1.1.1.42
   NADP + Isocitrate <=> NADPH + H+ + Oxalosuccinate  (cytosol)
   Genes: P856_RS02490

11. oxalosuccinate carboxy-lyase (2-oxoglutarate-forming), EC 1.1.1.42, 4.1.1.-
   H+ + Oxalosuccinate => CO2 + 2-Oxoglutarate  (cytosol)
   Genes: P856_RS02490

12. Pyruvate:carbon-dioxide ligase (ADP-forming), EC 6.4.1.1
   ATP + Pyruvate + H2CO3 => ADP + Phosphate + Oxaloacetate + H+  (cytosol)